Oxidative Phosphorylation in an organism or community that the file does not name
Subsystem of 1056 (emmaatlls/git_repository_emma), a genome-scale metabolic model of an organism or community that the file does not name. It holds 44 reactions and 74 genes.
The model file names no subsystems; reactions are grouped by the subsystem or pathway that their identifiers have in BiGG, VMH, KEGG or MetaCyc, so a group may be only a fragment of its pathway.

- ADP [cytosol] + 4 H+ [periplasm] + Phosphate [cytosol] <=> ATP [cytosol] + H2O [cytosol] + 3 H+ [cytosol]. ATP synthase (four protons for one ATP) (periplasm) (EC 3.6.3.14), encoded by (LGNGDG_01646 and LGNGDG_01647 and LGNGDG_01648 and LGNGDG_01649 and LGNGDG_01651) or (LGNGDG_01645 and LGNGDG_01646 and LGNGDG_01647 and LGNGDG_01648 and LGNGDG_01650 and LGNGDG_01652) or (LGNGDG_01645 and LGNGDG_01646 and LGNGDG_01647 and LGNGDG_01648 and LGNGDG_01649 and LGNGDG_01650 and LGNGDG_01652).
- 2 H+ [cytosol] + 0.5 O2 [cytosol] + Ubiquinol-8 [cytosol] => H2O [cytosol] + 2 H+ [extracellular space] + Ubiquinone-8 [cytosol]. Cytochrome oxidase bd (ubiquinol-8: 2 protons), encoded by LGNGDG_00229 or (LGNGDG_00229 and LGNGDG_00242 and LGNGDG_00243).
- 2 H+ [cytosol] + 0.5 O2 [cytosol] + Ubiquinol-8 [cytosol] => H2O [cytosol] + 2 H+ [periplasm] + Ubiquinone-8 [cytosol]. Cytochrome oxidase bd (ubiquinol-8: 2 protons) (periplasm), encoded by LGNGDG_00242 or (LGNGDG_00242 and LGNGDG_00243) or (LGNGDG_00241 and LGNGDG_00242 and LGNGDG_00243).
- 4 H+ [cytosol] + 0.5 O2 [cytosol] + Ubiquinol-8 [cytosol] => H2O [cytosol] + 4 H+ [periplasm] + Ubiquinone-8 [cytosol]. Cytochrome oxidase bo3 (ubiquinol-8: 4 protons) (periplasm), encoded by (LGNGDG_00227 and LGNGDG_00228 and LGNGDG_00229) or (LGNGDG_00228 and LGNGDG_00229 and LGNGDG_00230) or (LGNGDG_00227 and LGNGDG_00228 and LGNGDG_00229 and LGNGDG_00230).
- Formate [periplasm] + 2 H+ [cytosol] + Ubiquinone-8 [cytosol] => CO2 [periplasm] + H+ [periplasm] + Ubiquinol-8 [cytosol]. Formate dehydrogenase (quinone-8) (periplasm), encoded by LGNGDG_03375.
- Formate [periplasm] + 2 H+ [cytosol] + Ubiquinone-8 [cytosol] => CO2 [cytosol] + H+ [periplasm] + Ubiquinol-8 [cytosol]. Formate dehydrogenase (quinone-8) (periplasm) (EC 1.2.2.1), encoded by LGNGDG_03375.
- Glycerol 3-phosphate + Ubiquinone-8 => Dihydroxyacetone phosphate + Ubiquinol-8 in the cytosol. Glycerol-3-phosphate dehydrogenase (ubiquinone-8), encoded by LGNGDG_00264.
- D-Glucose [periplasm] + H2O [periplasm] + Ubiquinone-8 [cytosol] => D-Gluconate [periplasm] + H+ [periplasm] + Ubiquinol-8 [cytosol]. Glucose dehydrogenase (ubiquinone-8 as acceptor) (periplasm), encoded by LGNGDG_03640.
- D-Lactate + Ubiquinone-8 => Pyruvate + Ubiquinol-8 in the cytosol. D-lactate dehydrogenase, encoded by LGNGDG_00284 or (LGNGDG_01576 and LGNGDG_01798 and LGNGDG_01799).
- L-Lactate + Ubiquinone-8 => Pyruvate + Ubiquinol-8 in the cytosol. L-Lactate dehydrogenase (ubiquinone) (EC 1.1.2.3), encoded by LGNGDG_03131.
- H+ + Nicotinamide adenine dinucleotide - reduced + Ubiquinone-8 => Nicotinamide adenine dinucleotide + Ubiquinol-8 in the cytosol. NADH dehydrogenase (ubiquinone-8 ), encoded by LGNGDG_00032 or LGNGDG_00418 or LGNGDG_02682 or LGNGDG_03734 or LGNGDG_03810.
- H+ + Nicotinamide adenine dinucleotide phosphate - reduced + Ubiquinone-8 => Nicotinamide adenine dinucleotide phosphate + Ubiquinol-8 in the cytosol. NADPH Quinone Reductase (Ubiquinone-8), encoded by LGNGDG_00335 or LGNGDG_03062 or LGNGDG_03810.
- Nicotinamide adenine dinucleotide + Nicotinamide adenine dinucleotide phosphate - reduced => Nicotinamide adenine dinucleotide - reduced + Nicotinamide adenine dinucleotide phosphate in the cytosol. NAD transhydrogenase (EC 1.6.1.1, 1.6.1.2, 1.6.1.3), encoded by LGNGDG_04496 or (LGNGDG_02210 and LGNGDG_02212).
- ATP + Phosphate => ADP + Diphosphate in the cytosol. Polyphosphate kinase, encoded by LGNGDG_04075 or LGNGDG_04963.
- ATP + Diphosphate => ADP + Inorganic triphosphate in the cytosol. Polyphosphate kinase, encoded by LGNGDG_04075 or LGNGDG_04963.
- 2 O2 + Ubiquinol-8 => 2 H+ + 2 Superoxide anion + Ubiquinone-8 in the cytosol. Quinol monooxygenase (Ubiquinol-8), encoded by LGNGDG_02003.
- Flavin adenine dinucleotide reduced + Ubiquinone-8 => Flavin adenine dinucleotide oxidized + Ubiquinol-8 in the cytosol. Succinate dehyrdogenase, encoded by (LGNGDG_00084 and LGNGDG_00249 and LGNGDG_00250) or (LGNGDG_03233 and LGNGDG_03234 and LGNGDG_03235 and LGNGDG_03236).
- Ubiquinone-8 + Succinate => Fumarate + Ubiquinol-8 in the cytosol. Succinate dehydrogenase (irreversible), encoded by (LGNGDG_03233 and LGNGDG_03235) or (LGNGDG_03233 and LGNGDG_03236) or (LGNGDG_03233 and LGNGDG_03235 and LGNGDG_03236).
- Ubiquinol-8 [cytosol] + Tetrathionate [periplasm] => 2 H+ [periplasm] + Ubiquinone-8 [cytosol] + 2 Thiosulfate [periplasm]. Tetrathionate Dehydrogenase ubiquinone 8  periplasm, encoded by LGNGDG_03373.
- 2 H+ [periplasm] + Menaquinol 8 [cytosol] + Thiosulfate [periplasm] => Hydrogen sulfide [periplasm] + 2 H+ [cytosol] + Menaquinone 8 [cytosol] + Sulfite [periplasm]. Thiosulfate Dehydrogenase menaquinone 8  periplasm, encoded by LGNGDG_03373.
- Formate [periplasm] + 2 H+ [cytosol] + Menaquinone 8 [cytosol] => CO2 [periplasm] + H+ [periplasm] + Menaquinol 8 [cytosol]. Formate Dehydrogenase (menaquinone-8) (periplasm), encoded by LGNGDG_03375.
- 2 H+ [cytosol] + Menaquinol 8 [cytosol] + 0.5 O2 [cytosol] => H2O [cytosol] + 2 H+ [periplasm] + Menaquinone 8 [cytosol]. Cytochrome oxidase bd (menaquinol-8: 2 protons) (periplasm), encoded by LGNGDG_00242 or (LGNGDG_00242 and LGNGDG_00243) or (LGNGDG_00244 and LGNGDG_00245).
- Formate [periplasm] + 2 H+ [cytosol] + Menaquinone 8 [cytosol] => CO2 [cytosol] + H+ [periplasm] + Menaquinol 8 [cytosol]. Formate Dehydrogenase (menaquinone-8) (periplasm) (EC 1.2.2.1), encoded by LGNGDG_03375.
- Dimethyl sulfoxide [periplasm] + Menaquinol 8 [cytosol] => Dimethyl sulfide [periplasm] + H2O [periplasm] + Menaquinone 8 [cytosol]. Dimethyl sulfoxide reductase (Menaquinol 8) (periplasm), encoded by LGNGDG_03373.
- Glycerol 3-phosphate + Menaquinone 8 => Dihydroxyacetone phosphate + Menaquinol 8 in the cytosol. Glycerol-3-phosphate dehydrogenase (menaquinone-8), encoded by LGNGDG_00264.
- 2 H+ [cytosol] + Menaquinol 8 [cytosol] + Nitrate [cytosol] => H2O [cytosol] + 2 H+ [extracellular space] + Menaquinone 8 [cytosol] + Nitrite [cytosol]. Nitrate reductase (Menaquinol-8), encoded by LGNGDG_00617.
- L-Lactate + Menaquinone 8 => Menaquinol 8 + Pyruvate in the cytosol. L-Lactate dehydrogenase (menaquinone) (EC 1.1.2.3), encoded by LGNGDG_03131.
- Menaquinol 8 + 2 O2 => 2 H+ + Menaquinone 8 + 2 Superoxide anion in the cytosol. Quinol monooxygenase (menaquinol 8), encoded by LGNGDG_02003.
- H+ + Menaquinone 8 + Nicotinamide adenine dinucleotide - reduced => Menaquinol 8 + Nicotinamide adenine dinucleotide in the cytosol. NADH dehydrogenase (menaquinone-8 & 0 protons), encoded by LGNGDG_00032 or LGNGDG_02682 or LGNGDG_03734 or (LGNGDG_00590 and LGNGDG_02857).
- Menaquinol 8 [cytosol] + Tetrathionate [periplasm] => 2 H+ [periplasm] + Menaquinone 8 [cytosol] + 2 Thiosulfate [periplasm]. Tetrathionate Dehydrogenase menaquinone 8  periplasm, encoded by LGNGDG_03373.
- H+ + Menaquinone 8 + Nicotinamide adenine dinucleotide phosphate - reduced => Menaquinol 8 + Nicotinamide adenine dinucleotide phosphate in the cytosol. NADPH Quinone Reductase (Menaquinone-8), encoded by LGNGDG_03734 or LGNGDG_03877.
- 2-Demethylmenaquinol 8 [cytosol] + 2 H+ [periplasm] + Thiosulfate [periplasm] => 2-Demethylmenaquinone 8 [cytosol] + Hydrogen sulfide [periplasm] + 2 H+ [cytosol] + Sulfite [periplasm]. Thiosulfate Dehydrogenase Demethylmenaquinol 8  periplasm, encoded by LGNGDG_03373.
- 2-Demethylmenaquinone 8 + H+ + Nicotinamide adenine dinucleotide - reduced => 2-Demethylmenaquinol 8 + Nicotinamide adenine dinucleotide in the cytosol. NADH dehydrogenase (demethylmenaquinone-8 & 0 protons), encoded by LGNGDG_00032 or LGNGDG_02682 or LGNGDG_03734 or (LGNGDG_00590 and LGNGDG_02857).
- 2-Demethylmenaquinol 8 [cytosol] + Dimethyl sulfoxide [periplasm] => 2-Demethylmenaquinone 8 [cytosol] + Dimethyl sulfide [periplasm] + H2O [periplasm]. Dimethyl sulfoxide reductase (Demethylmenaquinol 8) (periplasm), encoded by LGNGDG_03373.
- 2-Demethylmenaquinol 8 [cytosol] + Tetrathionate [periplasm] => 2-Demethylmenaquinone 8 [cytosol] + 2 H+ [periplasm] + 2 Thiosulfate [periplasm]. Tetrathionate Dehydrogenase Demethylmenaquinol 8 periplasm, encoded by LGNGDG_03373.
- 2 H+ [periplasm] + Ubiquinol-8 [cytosol] + Thiosulfate [periplasm] => Hydrogen sulfide [periplasm] + 2 H+ [cytosol] + Ubiquinone-8 [cytosol] + Sulfite [periplasm]. Thiosulfate Dehydrogenase ubiquinone 8  periplasm, encoded by LGNGDG_03373.
- 5 H+ + 3 Nicotinamide adenine dinucleotide - reduced + Nitrite => 2 H2O + 3 Nicotinamide adenine dinucleotide + Ammonium in the cytosol. Nitrite Reductase (NADH) (EC 1.7.1.15, 1.7.1.4), encoded by LGNGDG_00616 or (LGNGDG_00614 and LGNGDG_00616).
- 2 H+ [periplasm] + Nicotinamide adenine dinucleotide - reduced [cytosol] + Nicotinamide adenine dinucleotide phosphate [cytosol] => 2 H+ [cytosol] + Nicotinamide adenine dinucleotide [cytosol] + Nicotinamide adenine dinucleotide phosphate - reduced [cytosol]. NAD(P) transhydrogenase (periplasm) (EC 1.6.1.1), encoded by LGNGDG_02210 and LGNGDG_02212.
- H+ + Nicotinamide adenine dinucleotide phosphate - reduced + Oxidized thioredoxin => Nicotinamide adenine dinucleotide phosphate + Reduced thioredoxin in the cytosol. Thioredoxin reductase (NADPH) (EC 1.6.4.5, 1.8.1.9), encoded by LGNGDG_00391 or LGNGDG_00788 or LGNGDG_01131 or LGNGDG_02145 or LGNGDG_03096 or LGNGDG_04073 or LGNGDG_04347 or LGNGDG_05107 or (LGNGDG_00391 and LGNGDG_03096) or (LGNGDG_00788 and LGNGDG_03096) or (LGNGDG_03096 and LGNGDG_04091).
- Ubiquinol-8 [cytosol] + Trithionate [extracellular space] => 4 H+ [cytosol] + Ubiquinone-8 [cytosol] + Sulfite [extracellular space] + Thiosulfate [extracellular space]. Trithionate Reductase, encoded by LGNGDG_03373.
- 2 Ferricytochrome c C42H52FeN8O6S2 [cytosol] + 2 H+ [cytosol] + Ubiquinol-8 [cytosol] => 2 Ferrocytochrome c C42H53FeN8O6S2 [cytosol] + 2 H+ [periplasm] + Ubiquinone-8 [cytosol]. Ubiquinol   cytochrome c reductase, encoded by LGNGDG_00939 and LGNGDG_00940 and LGNGDG_00941.
- 2 Ferrocytochrome c C42H53FeN8O6S2 + 0.5 O2 => 2 Ferricytochrome c C42H52FeN8O6S2 + H2O in the cytosol. CYO1b, encoded by LGNGDG_02108 and LGNGDG_02109.
- 2 Ferrocytochrome c C42H53FeN8O6S2 [cytosol] + 2 H+ [cytosol] + 0.5 O2 [cytosol] => 2 Ferricytochrome c C42H52FeN8O6S2 [cytosol] + H2O [cytosol] + 2 H+ [periplasm]. Cytochrome c oxidase aa3  2 protons1 electron    periplasm, encoded by LGNGDG_02693 and LGNGDG_02694 and LGNGDG_02696 and LGNGDG_02698.
- 2 Ferrocytochrome c C42H53FeN8O6S2 [cytosol] + H+ [cytosol] + 0.5 O2 [cytosol] => 2 Ferricytochrome c C42H52FeN8O6S2 [cytosol] + H2O [cytosol] + H+ [periplasm]. Cytochrome c oxidase bb3  05 protons1 electron    periplasm, encoded by (LGNGDG_01400 and LGNGDG_01402 and LGNGDG_01403) or (LGNGDG_01400 and LGNGDG_01401 and LGNGDG_01402 and LGNGDG_01403).